One subsystem of Diaphorobacter-nitroreducens (paromita98/RECONSTRUCTION-OF-GENOME-SCALE-METABOLIC-MODEL), a genome-scale metabolic model of Diaphorobacter nitroreducens: 8 reactions.

reaction | equation | compartment | EC | gene rule | PMID
5alpha-Cholest-7-en-3beta-ol delta7-delta8-isomerase | Zymostenol -> Lathosterol | cytosol | 5.3.3.5 | - | -
5alpha-cholest-7-en-3beta-ol, NADH:oxygen 5-oxidoreductase | H+ + O2 + NADH + Lathosterol -> 2 H2O + NAD + Provitamin D3 | cytosol | 1.14.19.20, 1.14.21.6 | - | -
5alpha-cholest-7-en-3beta-ol, NADPH:oxygen 5-oxidoreductase | H+ + O2 + NADPH + Lathosterol -> 2 H2O + NADP + Provitamin D3 | cytosol | 1.14.19.20, 1.14.21.6 | - | -
4alpha-Methylcholesta-8-en-3beta-ol delta7-delta8-isomerase | 4alpha-Methylcholesta-8-en-3beta-ol -> Methostenol | cytosol | 5.3.3.5 | - | -
delta8,24-Cholestadien-3beta-ol delta7-delta8-isomerase | Zymosterol -> 5alpha-Cholesta-7,24-dien-3beta-ol | cytosol | 5.3.3.5 | - | -
rxn07315 | 4alpha-Methylfecosterol -> 24-Methylene lophenol | cytosol | 5.3.3.5 | - | -
5alpha-cholest-7-en-3beta-ol, NAD(P)H:oxygen 5-oxidoreductase | NADP + Episterol <-> NADPH + 5,7,24(28)-Ergostatrienol | cytosol | 1.14.19.20, 1.14.21.6 | - | -
5alpha-cholest-7-en-3beta-ol, NAD(P)H:oxygen 5-oxidoreductase | NADP + Episterol <-> H+ + NADPH + 5-Dehydroepisterol | cytosol | 1.14.19.20, 1.14.21.6 | - | -

Subsystem: cholesterol biosynthesis (algae, late side-chain reductase)